One subsystem of Path2Models BMID000000142177, a genome-scale metabolic model of Listeria monocytogenes SLCC2378: 27 reactions and 25 genes.
The model assigns no subsystems; reactions are grouped by the KEGG pathway of their KEGG reaction, so a group may be only a fragment of its pathway. Arrows are two-way because the pipeline did not curate directions.

1. 5-phosphoribosylamine:diphosphate phospho-alpha-D-ribosyltransferase (glutamate-amidating), EC 2.4.2.14
   H2O + L-glutamine zwitterion + 5-phosphoribosyl diphosphate ⇌ diphosphate(3-) + 5-phosphonato-D-ribosylaminium(1-) + L-glutamate  (intracellular)
   Genes: LMOSLCC2378_1789
   KEGG R01072

2. hydrogen-carbonate:L-glutamine amido-ligase (ADP-forming, carbamate-phosphorylating), EC 6.3.5.5
   H2O + 2 ATP + L-glutamine zwitterion + bicarbonate ⇌ 2 H(+) + carbamoyl phosphate(2-) + 2 ADP + L-glutamate + phosphate  (intracellular)
   Genes: LMOSLCC2378_1858 or LMOSLCC2378_1859
   KEGG R00575

3. carbamoyl-phosphate:L-aspartate carbamoyltransferase, EC 2.1.3.2
   H(+) + N-carbamoyl-L-aspartate(2-) + phosphate ⇌ carbamoyl phosphate(2-) + L-aspartate(1-)  (intracellular)
   Genes: LMOSLCC2378_1861
   KEGG R01397

4. IMP:L-aspartate ligase (GDP-forming), EC 6.3.4.4
   H(+) + IMP(2-) + L-aspartate(1-) + GTP ⇌ 2 H(+) + GDP(2-) + N(6)-(1,2-dicarboxylatoethyl)-AMP(4-) + phosphate  (intracellular)
   Genes: LMOSLCC2378_0066
   KEGG R01135

5. N6-(1,2-dicarboxyethyl)AMP AMP-lyase (fumarate-forming), EC 4.3.2.2
   AMP + fumarate(2-) ⇌ N(6)-(1,2-dicarboxylatoethyl)-AMP(4-)  (intracellular)
   Genes: LMOSLCC2378_1794
   KEGG R01083

6. L-aspartate:L-glutamine amido-ligase (AMP-forming), EC 6.3.5.4
   H2O + ATP + L-glutamine zwitterion + L-aspartate(1-) ⇌ H(+) + diphosphate(3-) + AMP + L-asparagine zwitterion + L-glutamate  (intracellular)
   Genes: LMOSLCC2378_1684 or LMOSLCC2378_1963 or LMOSLCC2378_1754 or LMOSLCC2378_1755
   KEGG R00578

7. L-Asparagine amidohydrolase, EC 3.5.1.1, 3.5.1.38, 3.5.5.4
   NH4(+) + L-aspartate(1-) ⇌ L-asparagine zwitterion + H2O  (intracellular)
   Genes: LMOSLCC2378_1963 or LMOSLCC2378_1684
   KEGG R00485

8. L-aspartate:ammonia ligase (AMP-forming), EC 6.3.1.1, 6.3.5.4
   H(+) + diphosphate(3-) + AMP + L-asparagine zwitterion ⇌ NH4(+) + ATP + L-aspartate(1-)  (intracellular)
   Genes: LMOSLCC2378_1684 or LMOSLCC2378_1963
   KEGG R00483

9. L-Aspartic acid:oxygen oxidoreductase (deaminating), EC 1.4.3.15, 1.4.3.16, 1.4.3.2
   H2O + dioxygen + L-aspartate(1-) ⇌ NH4(+) + hydrogen peroxide + oxaloacetate  (intracellular)
   Genes: LMOSLCC2378_2039
   KEGG R00357

10. L-Alanine:NAD+ oxidoreductase (deaminating), EC 1.4.1.1
   H2O + L-alanine zwitterion + NAD(+) ⇌ H(+) + NADH(2-) + NH4(+) + pyruvate  (intracellular)
   Genes: LMOSLCC2378_1597
   KEGG R00396

11. Succinate-semialdehyde:NAD+ oxidoreductase, EC 1.2.1.16, 1.2.1.24
   2 H(+) + NADH(2-) + succinate(2-) ⇌ 4-oxobutanoate + H2O + NAD(+)  (intracellular)
   Genes: LMOSLCC2378_0931
   KEGG R00713

12. L-glutamate:NAD+ oxidoreductase (transaminating), EC 1.4.1.14
   H(+) + NADH(2-) + 2-oxoglutarate + L-glutamine zwitterion ⇌ NAD(+) + 2 L-glutamate  (intracellular)
   Genes: LMOSLCC2378_1754 or LMOSLCC2378_1755 or LMOSLCC2378_0584 or LMOSLCC2378_1920 or LMOSLCC2378_1684
   KEGG R00093

13. L-Aspartate:2-oxoglutarate aminotransferase, EC 2.6.1.1
   oxaloacetate + L-glutamate ⇌ 2-oxoglutarate + L-aspartate(1-)  (intracellular)
   Genes: LMOSLCC2378_1920
   KEGG R00355

14. L-Glutamate:NADP+ oxidoreductase (transaminating), EC 1.4.1.13
   H(+) + 2-oxoglutarate + L-glutamine zwitterion + NADPH ⇌ NADP(+) + 2 L-glutamate  (intracellular)
   Genes: LMOSLCC2378_1754 or LMOSLCC2378_1755 or LMOSLCC2378_0584 or LMOSLCC2378_1920 or LMOSLCC2378_1684
   KEGG R00114

15. L-Glutamate:NADP+ oxidoreductase (deaminating), EC 1.4.1.13, 1.4.1.2, 1.4.1.3, 1.4.1.4
   H2O + NADP(+) + L-glutamate ⇌ H(+) + NH4(+) + 2-oxoglutarate + NADPH  (intracellular)
   Genes: LMOSLCC2378_0584 or LMOSLCC2378_1754 or LMOSLCC2378_1755 or LMOSLCC2378_1920
   KEGG R00248

16. L-glutamate:NAD+ oxidoreductase (deaminating), EC 1.4.1.2, 1.4.1.3, 1.4.1.4
   H2O + NAD(+) + L-glutamate ⇌ H(+) + NADH(2-) + NH4(+) + 2-oxoglutarate  (intracellular)
   Genes: LMOSLCC2378_0584 or LMOSLCC2378_1754 or LMOSLCC2378_1755 or LMOSLCC2378_1920
   KEGG R00243

17. L-Alanine:2-oxoglutarate aminotransferase, EC 2.6.1.2
   pyruvate + L-glutamate ⇌ 2-oxoglutarate + L-alanine zwitterion  (intracellular)
   Genes: LMOSLCC2378_1597
   KEGG R00258

18. L-Alanine:glyoxylate aminotransferase, EC 2.6.1.44
   pyruvate + glycine ⇌ L-alanine zwitterion + glyoxylate  (intracellular)
   Genes: LMOSLCC2378_1597
   KEGG R00369

19. L-alanine:oxaloacetate aminotransferase, EC 2.6.1.12
   pyruvate + L-aspartate(1-) ⇌ L-alanine zwitterion + oxaloacetate  (intracellular)
   Genes: LMOSLCC2378_1597
   KEGG R00400

20. L-Glutamate:ammonia ligase (ADP-forming), EC 6.3.1.2
   H(+) + L-glutamine zwitterion + ADP + phosphate ⇌ NH4(+) + ATP + L-glutamate  (intracellular)
   Genes: LMOSLCC2378_1313
   KEGG R00253

21. L-glutamate 1-carboxy-lyase (4-aminobutanoate-forming), EC 4.1.1.15, 4.1.1.19
   H(+) + L-glutamate ⇌ CO(2) + 4-aminobutanoate  (intracellular)
   Genes: LMOSLCC2378_2367 or LMOSLCC2378_2436
   KEGG R00261

22. Carbon-dioxide:ammonia ligase (ADP-forming,carbamate-phosphorylating), EC 6.3.4.16
   3 H(+) + carbamoyl phosphate(2-) + 2 ADP + phosphate ⇌ CO(2) + NH4(+) + H2O + 2 ATP  (intracellular)
   Genes: LMOSLCC2378_0048
   KEGG R00149

23. L-Glutamine amidohydrolase, EC 1.4.1.13, 1.4.7.1, 3.5.1.2, 3.5.1.38, 4.3.3.6, 6.3.5.4, 6.3.5.5
   H2O + L-glutamine zwitterion ⇌ NH4(+) + L-glutamate  (intracellular)
   Genes: LMOSLCC2378_1313
   KEGG R00256

24. L-glutamine:D-fructose-6-phosphate isomerase (deaminating), EC 2.6.1.16
   L-glutamine zwitterion + beta-D-fructofuranose 6-phosphate(2-) ⇌ 2-ammonio-2-deoxy-D-glucopyranose 6-phosphate(1-) + L-glutamate  (intracellular)
   Genes: LMOSLCC2378_0758 or LMOSLCC2378_0974 or LMOSLCC2378_2362 or LMOSLCC2378_2754
   KEGG R00768

25. Succinate-semialdehyde:NADP+ oxidoreductase, EC 1.2.1.16, 1.2.1.79
   2 H(+) + succinate(2-) + NADPH ⇌ 4-oxobutanoate + H2O + NADP(+)  (intracellular)
   Genes: LMOSLCC2378_0931
   KEGG R00714

26. L-Citrulline:L-aspartate ligase (AMP-forming), EC 6.3.4.5
   H(+) + diphosphate(3-) + AMP + (N(omega)-L-arginino)succinate(1-) ⇌ L-citrulline zwitterion + ATP + L-aspartate(1-)  (intracellular)
   Genes: LMOSLCC2378_2116
   KEGG R01954

27. 2-(Nomega-L-arginino)succinate arginine-lyase (fumarate-forming), EC 4.3.2.1
   L-argininium(1+) + fumarate(2-) ⇌ (N(omega)-L-arginino)succinate(1-)  (intracellular)
   Genes: LMOSLCC2378_2117
   KEGG R01086

Genes: LMOSLCC2378_1789, LMOSLCC2378_1794, LMOSLCC2378_0066, LMOSLCC2378_1858, LMOSLCC2378_1859, LMOSLCC2378_1861, LMOSLCC2378_1684, LMOSLCC2378_1963, LMOSLCC2378_1754, LMOSLCC2378_1755, LMOSLCC2378_2039, LMOSLCC2378_1920, LMOSLCC2378_2116, LMOSLCC2378_2117, LMOSLCC2378_1597, LMOSLCC2378_0931, LMOSLCC2378_0584, LMOSLCC2378_2367, LMOSLCC2378_2436, LMOSLCC2378_1313, LMOSLCC2378_0758, LMOSLCC2378_0974, LMOSLCC2378_2362, LMOSLCC2378_2754, LMOSLCC2378_0048

Subsystem: Alanine, aspartate and glutamate metabolism